1598.1606 (emmamglass/ProbioticsAndWomensHealth): Limonene and pinene degradation
Organism: Limosilactobacillus reuteri
5 reactions and 3 genes.
The model file names no subsystems; reactions are grouped by the subsystem or pathway that their identifiers have in BiGG, VMH, KEGG or MetaCyc, so a group may be only a fragment of its pathway.
Identifiers like rbs:RHODOSMS8_02624 are KEGG genes, often of other species, which seem to stand in for this genome's matching genes.

1. limonene,NADPH:oxygen oxidoreductase (rxn16230_c), EC 1.14.13.107
   (+)-Limonene + NADPH + O2 + H+ => Limonene oxide + H2O + NADP  (cytosol)
   Genes: rbs:RHODOSMS8_02624

2. (S)-limonene,NADH:oxygen oxidoreductase (rxn16222_c), EC 1.14.13.107
   Limonene + NADH + O2 + H+ => (4S)-Limonene-1,2-epoxide + H2O + NAD  (cytosol)
   Genes: rbs:RHODOSMS8_02624

3. Limonene 1,2-Monooxygenase (rxn04264_c), EC 1.14.13.107
   NADH + O2 + H+ + (+)-Limonene => H2O + NAD + Limonene oxide  (cytosol)
   Genes: rbs:RHODOSMS8_02624

4. (S)-limonene,NADPH:oxygen oxidoreductase (rxn16226_c), EC 1.14.13.107
   NADPH + O2 + H+ + Limonene => H2O + NADP + (4S)-Limonene-1,2-epoxide  (cytosol)
   Genes: rbs:RHODOSMS8_02624

5. 4-isopropenyl-7-methyloxepan-2-one lactonohydrolase (rxn14136_c), EC 3.1.1.83
   (4S,7R)-4-Isopropenyl-7-methyl-2-oxo-oxepanone + H2O => (3S)-6-Hydroxy-3-isopropenyl-heptanoate + H+  (cytosol)
   Genes: lmoi:VV02_16325 or sequ:Q426_07040